. (ModelSEED/MicrobiomeNotebooks), a genome-scale metabolic model of Desulfovibrio piger ATCC 29098: subsystems with one or two reactions
The model file names no subsystems; reactions are grouped by the subsystem or pathway that their identifiers have in BiGG, VMH, KEGG or MetaCyc, so a group may be only a fragment of its pathway.

glycerol-3-phosphate to cytochrome bo oxidase electron transfer
1. sn-glycerol 3-phosphate:ubiquinone-8 oxidoreductase, EC 1.1.5.3, 1.1.99.5
   Glycerol-3-phosphate + Ubiquinone-8 → Glycerone-phosphate + Ubiquinol-8  (cytosol)
   Genes: OLCEDN_04210 and OLCEDN_04200 and OLCEDN_04205
2. anaerobic glycerol-3-phosphate dehydrogenase, EC 1.1.5.3, 1.1.99.5
   Glycerol-3-phosphate + 2-Demethylmenaquinone 8 → Glycerone-phosphate + 2-Demethylmenaquinol 8  (cytosol)
   Genes: OLCEDN_04210 and OLCEDN_04205

superpathway of (Kdo)2-lipid A biosynthesis
1. D-arabinose-5-phosphate aldose-ketose-isomerase, EC 5.3.1.13
   D-Arabinose5-phosphate ⇌ D-Ribulose5-phosphate  (cytosol)
   Genes: OLCEDN_07440

(aminomethyl)phosphonate degradation
1. diphosphate phosphohydrolase, EC 3.6.1.1
   H2O + PPi → 2 Phosphate + H+  (cytosol)
   Genes: OLCEDN_05450

Tyrosine metabolism
1. rxn01203, EC 4.1.2.-
   2,4-Dihydroxyhept-2-enedioate → Pyruvate + 4-Oxobutanoate  (cytosol)
   Genes: OLCEDN_12865
2. L-tyrosine carboxy-lyase (tyramine-forming), EC 4.1.1.25, 4.1.1.28
   H+ + L-Tyrosine → Tyramine + CO2  (cytosol)

Ascorbate and aldarate metabolism
1. galactarate hydro-lyase (5-dehydro-4-deoxy-D-glucarate-forming), EC 4.2.1.42
   D-Mucic acid → H2O + 5-Dehydro-4-deoxy-D-glucarate  (cytosol)
   Genes: OLCEDN_08265 or OLCEDN_08270

spermine and spermidine degradation I
1. Spermidine acetyltransferase, EC 2.3.1.57
   Acetyl-CoA + Spermidine → CoA + H+ + N1-Acetylspermidine  (cytosol)
   Genes: OLCEDN_00390

Inositol phosphate metabolism
1. 1D-myo-Inositol 1-phosphate phosphohydrolase, EC 3.1.3.25
   H2O + Inositol 1-phosphate → Phosphate + L-Inositol  (cytosol)
   Genes: OLCEDN_03040
2. 1D-myo-Inositol 4-phosphate phosphohydrolase, EC 3.1.3.25
   H2O + Inositol 4-phosphate → Phosphate + L-Inositol  (cytosol)
   Genes: OLCEDN_03040

Cyanoamino acid metabolism
1. (5-Glutamyl)-peptide:amino-acid 5-glutamyltransferase, EC 2.3.2.2
   L-Glutamate + L-3-Cyanoalanine ⇌ H2O + gamma-Glutamyl-beta-cyanoalanine  (cytosol)
   Genes: OLCEDN_10425

Sulfur metabolism
1. AMP,sulfite:acceptor oxidoreductase (adenosine-5'-phosphosulfate-forming), EC 1.8.99.2
   APS + FADH2 → FAD + AMP + 2 H+ + Sulfite  (cytosol)
   Genes: (OLCEDN_09430 or OLCEDN_12105) and (OLCEDN_09435 or OLCEDN_12100)
2. adenosine 3',5'-bisphosphate,sulfite:oxidized-thioredoxin oxidoreductase (3'-phosphoadenosine-5'-phosphosulfate -forming), EC 1.8.4.8
   3-phosphoadenylylsulfate + trdrd → Adenosine 3-5-bisphosphate + H+ + Sulfite + trdox  (cytosol)
   Genes: OLCEDN_05665 or OLCEDN_08315

L-lysine biosynthesis I
1. L-Aspartate-4-semialdehyde hydro-lyase (adding pyruvate and cyclizing), EC 4.2.1.52
   Pyruvate + L-Aspartate4-semialdehyde → 2 H2O + H+ + Dihydrodipicolinate  (cytosol)
   Genes: OLCEDN_06710

glycerol degradation I
1. glycerol transport in/out via diffusion reversible
   Glycerol [cytosol] ⇌ Glycerol [extracellular]
   Genes: OLCEDN_03070

Carbon fixation in photosynthetic organisms
1. Sedoheptulose 1,7-bisphosphate D-glyceraldehyde-3-phosphate-lyase, EC 4.1.2.-, 4.1.2.13
   Sedoheptulose 1,7-bisphosphate ⇌ Glycerone-phosphate + D-Erythrose4-phosphate  (cytosol)
   Genes: OLCEDN_11375
2. D-Fructose 6-phosphate:D-glyceraldehyde-3-phosphate glycolaldehyde transferase, EC 2.2.1.1
   D-fructose-6-phosphate + Glyceraldehyde3-phosphate ⇌ D-Xylulose5-phosphate + D-Erythrose4-phosphate  (cytosol)
   Genes: OLCEDN_08745

Lipoic acid metabolism
1. ATP:lipoate adenylyltransferase, EC 2.7.7.63
   ATP + Lipoate → PPi + Lipoyl-AMP  (cytosol)
   Genes: OLCEDN_09075
2. ATP:lipoate adenylyltransferase, EC 2.7.7.63
   ATP + (R)-Lipoic acid → PPi + Lipoyl-AMP  (cytosol)
   Genes: OLCEDN_09075

superpathway of chorismate metabolism
1. GTP 7,8-8,9-dihydrolase, EC 3.5.4.16
   H2O + GTP → Formate + H+ + 7,8-Dihydroneopterin 3'-triphosphate  (cytosol)
   Genes: OLCEDN_01280
2. S-adenosylmethione:2-demthylmenaquinole methyltransferase (menaquinone 8), EC 2.1.1.163
   S-Adenosyl-L-methionine + 2-Demethylmenaquinol 8 ⇌ S-Adenosyl-homocysteine + H+ + Menaquinol 8  (cytosol)
   Genes: OLCEDN_12675

rubber biosynthesis
1. Farnesyl diphosphate:Isopentenyl diphosphate farnesyl cistransferase, EC 2.5.1.-
   Isopentenyldiphosphate + Farnesyldiphosphate → PPi + H+ + trans,trans,cis-Geranylgeranyl diphosphate  (cytosol)
   Genes: OLCEDN_09325

Lipid A-core biosynthesis (E. coli K-12)
1. heptosyltransferase II (LPS core synthesis), EC 2.-.-.-
   ADP-L-glycero-D-manno-heptose + heptosyl-kdo2-lipidA ⇌ ADP + heptosyl-heptosyl-kdo2-lipidA  (cytosol)
   Genes: OLCEDN_12340 or OLCEDN_12340

Glutathione metabolism
1. glutathione gamma-glutamylaminopeptidase, EC 2.3.2.2, 3.4.19.13
   H2O + GSH ⇌ L-Glutamate + Cys-Gly  (cytosol)
   Genes: OLCEDN_10425
2. L-cysteinylglycine dipeptidase, EC 3.4.11.1, 3.4.11.2, 3.4.11.23
   H2O + Cys-Gly ⇌ Glycine + L-Cysteine  (cytosol)
   Genes: OLCEDN_10405 or OLCEDN_10485 or OLCEDN_07495

adenosylcobalamin biosynthesis II (aerobic)
1. S-adenosyl-L-methionine:uroporphyrinogen-III C-methyltransferase, EC 2.1.1.107
   S-Adenosyl-L-methionine + UroporphyrinogenIII ⇌ S-Adenosyl-homocysteine + H+ + Precorrin 1  (cytosol)
   Genes: OLCEDN_10410
2. S-adenosyl-L-methionine:precorrin-1 C-methyltransferase, EC 2.1.1.107
   S-Adenosyl-L-methionine + Precorrin 1 ⇌ S-Adenosyl-homocysteine + Precorrin 2  (cytosol)
   Genes: OLCEDN_10410

D-Alanine metabolism
1. alanine racemase, EC 5.1.1.1
   L-Alanine ⇌ D-Alanine  (cytosol)
   Genes: OLCEDN_06155 or OLCEDN_12750 or OLCEDN_08795
2. D-AlanineD-Alanine ligase (ADP-forming), EC 6.3.2.4
   ATP + 2 D-Alanine → ADP + Phosphate + H+ + Ala-Ala  (cytosol)
   Genes: OLCEDN_08880

Butanoate metabolism
1. 4-Hydroxybutanoate:NAD+ oxidoreductase, EC 1.1.1.61, 1.2.1.16
   NAD + 4-Hydroxybutanoate ⇌ NADH + H+ + 4-Oxobutanoate  (cytosol)
   Genes: OLCEDN_10145
2. Acetoacetate:CoA ligase (AMP-forming), EC 6.2.1.16
   ATP + CoA + Acetoacetate → PPi + AMP + H+ + Acetoacetyl-CoA  (cytosol)
   Genes: OLCEDN_03135 or OLCEDN_11050 or OLCEDN_11460

ophiobolin F biosynthesis
1. geranylgeranyl-diphosphate:isopentenyl-diphosphate transtransferase, EC 2.5.1.81
   Isopentenyldiphosphate + Geranylgeranyl diphosphate → PPi + H+ + pendp  (cytosol)
   Genes: OLCEDN_12660

aerobic respiration I (cytochrome c)
1. fumarate reductase complex (i.e. FRD, involved in anaerobic respiration, repressed in aerobic respiration), EC 1.3.5.1, 1.3.99.1
   Succinate + Ubiquinone-8 → Fumarate + Ubiquinol-8  (cytosol)
   Genes: OLCEDN_05815

Selenocompound metabolism
1. ATP:selenide, water phosphotransferase, EC 2.7.9.3
   H2O + ATP + Selenide → Phosphate + AMP + 2 H+ + Selenophosphate  (cytosol)
   Genes: OLCEDN_07875

Glycerolipid metabolism
1. ATP:glycerol 3-phosphotransferase, EC 2.7.1.30
   ATP + Glycerol → ADP + H+ + Glycerol-3-phosphate  (cytosol)
   Genes: OLCEDN_03075
2. Glycerol:NAD+ oxidoreductase, EC 1.1.1.-, 1.1.1.1, 1.1.1.21
   NAD + Glycerol ⇌ NADH + H+ + D-Glyceraldehyde  (cytosol)
   Genes: OLCEDN_01065 or OLCEDN_02685

Benzoate degradation
1. 4-Carboxymuconolactone carboxy-lyase, EC 4.1.1.44
   H+ + 4-Carboxymuconolactone → CO2 + 3-oxoadipate-enol-lactone  (cytosol)
   Genes: OLCEDN_01630 or OLCEDN_01640 or OLCEDN_05550

L-methionine salvage from L-homocysteine
1. S-methylmethionine homocysteine transmethylase, EC 2.1.1.10
   Homocysteine + S-Methyl-L-methionine ⇌ 2 L-Methionine + H+  (cytosol)
   Genes: OLCEDN_07030

beta-Alanine metabolism
1. L-aspartate 1-carboxy-lyase (beta-alanine-forming), EC 4.1.1.11, 4.1.1.15
   L-Aspartate + H+ → CO2 + beta-Alanine  (cytosol)
   Genes: OLCEDN_10550
2. (R)-Pantoate:beta-alanine ligase (AMP-forming), EC 6.3.2.1
   ATP + beta-Alanine + Pantoate → PPi + AMP + 2 H+ + PAN  (cytosol)
   Genes: OLCEDN_11065

long-chain fatty acid activation
1. acyl-coenzyme A ligase, EC 6.2.1.3
   ATP + CoA + ocdca → PPi + AMP + H+ + strcoa  (cytosol)
   Genes: OLCEDN_03135 or OLCEDN_11050 or OLCEDN_11460
2. acyl-coenzyme A ligase, EC 6.2.1.3
   ATP + CoA + Myristic acid → PPi + AMP + H+ + Myristoyl-CoA  (cytosol)
   Genes: OLCEDN_03135 or OLCEDN_11050 or OLCEDN_11460

Carbon fixation pathways in prokaryotes
1. Succinate:(acceptor) oxidoreductase, EC 1.3.99.1
   FAD + Succinate + H+ → Fumarate + FADH2  (cytosol)
   Genes: OLCEDN_05815

Lysine degradation
1. N6-(L-1,3-Dicarboxypropyl)-L-lysine:NAD+ oxidoreductase, EC 1.5.1.9
   H2O + NAD + Saccharopine ⇌ NADH + L-Glutamate + H+ + 2-Aminoadipate 6-semialdehyde  (cytosol)
   Genes: OLCEDN_11000
2. 6-Amino-2-oxohexanoate cyclation
   2-Oxo-6-aminocaproate → H2O + H+ + delta1-Piperideine-2-carboxylate  (cytosol)

9-decynoate biosynthesis
1. acyl-[acyl-carrier-protein] synthetase  (n-C10:0), EC 6.2.1.20
   ATP + Decanoate + ACP → PPi + AMP + H+ + Decanoyl-ACP  (cytosol)
   Genes: OLCEDN_08625 or OLCEDN_02170

sedoheptulose bisphosphate bypass
1. ATP:Sedoheptulose 7-phosphate 1-phosphotransferase, EC 2.7.1.11
   ATP + Sedoheptulose7-phosphate → ADP + H+ + Sedoheptulose 1,7-bisphosphate  (cytosol)
   Genes: OLCEDN_03230 or OLCEDN_09550

lactate biosynthesis (archaea)
1. RXN-8075
   Glyceraldehyde3-phosphate → Phosphate + enolaldehyde  (cytosol)
   Genes: OLCEDN_03050

thiazole biosynthesis II (aerobic bacteria)
1. thiazole synthase, EC 2.8.1.10
   1-deoxy-D-xylulose5-phosphate + Iminoglycine + C-terminal Gly-NH-CH(2)-C(O)SH residue → 2 H2O + H+ + (2R,5Z)-4-methyl-5-[2-(phosphonatooxy)ethylidene]-2,5-dihydro-1,3-thiazole-2-carboxylate + C-terminal Gly-Gly residue  (cytosol)
   Genes: OLCEDN_12055
2. ATP:[ThiS] adenylyltransferase, EC 2.7.7.73, 2.7.7.M15
   ATP + C-terminal Gly-Gly residue → PPi + Adenylated-ThiS-Proteins  (cytosol)
   Genes: OLCEDN_12045

cytidylyl molybdenum cofactor biosynthesis
1. molybdenum cofactor cytidylyltransferase, EC 2.7.7.76
   CTP + Mo-molybdopterin ⇌ PPi + MCD  (cytosol)
   Genes: OLCEDN_06780

reductive acetyl coenzyme A pathway I (homoacetogenic bacteria)
1. [c0], EC 1.2.7.4
   H2O + CO + 2 Oxidizedferredoxin ⇌ CO2 + 3 H+ + 2 Reducedferredoxin  (cytosol)
   Genes: OLCEDN_09260

pyruvate fermentation to acetate and lactate I
1. pyruvate:NAD+ 2-oxidoreductase (CoA-acetylating), EC 1.2.1.-, 1.2.1.M10, 1.2.4.1
   NAD + CoA + Pyruvate ⇌ NADH + CO2 + Acetyl-CoA  (cytosol)
   Genes: OLCEDN_05565

S-methyl-5'-thioadenosine degradation III
1. S-methyl-5'-thioadenosine amidohydrolase, EC 3.5.4.31
   H2O + H+ + 5-Methylthioadenosine ⇌ NH3 + 5'-Deoxy-5'-methylthioinosine  (cytosol)
   Genes: OLCEDN_06670

Phosphonate and phosphinate metabolism
1. ATP:methylphosphonate 5-triphosphoribosyltransferase, EC 2.7.8.37
   ATP + (methyl)phosphonate → Adenine + RPnTP  (cytosol)
   Genes: OLCEDN_04675 and OLCEDN_04650 and OLCEDN_04660
2. RXN0-6733, EC 3.6.1.63
   H2O + RPnTP → PPi + 2 H+ + 1-O-(methylphosphinato)-5-O-phosphonato-alpha-D-ribofuranose  (cytosol)
   Genes: OLCEDN_04680

superpathway of branched chain amino acid biosynthesis
1. (R)-2,3-Dihydroxy-3-methylbutanoate:NADP+ oxidoreductase (isomerizing), EC 1.1.1.86
   NADP + (2R)-2,3-dihydroxy-3-methylbutanoate ⇌ NADPH + H+ + (2S)-2-hydroxy-2-methyl-3-oxobutanoate  (cytosol)
   Genes: OLCEDN_01150 or OLCEDN_01150

coenzyme B/coenzyme M regeneration III (coenzyme F420-dependent)
1. [c0], EC 1.8.98.4
   CoM-S-S-CoB + 2 Reduced-Factor-F420 + 2 Oxidizedferredoxin → 4 H+ + CoM + HTP + 2 Oxidized-Factor-F420 + 2 Reducedferredoxin  (cytosol)
   Genes: OLCEDN_11920 and OLCEDN_11925 and OLCEDN_11930

bis(tungstenpterin) cofactor biosynthesis
1. tungstate transport via ABC system (periplasm), EC 7.3.2.g
   H2O [cytosol] + ATP [cytosol] + tungstate [extracellular] → ADP [cytosol] + Phosphate [cytosol] + H+ [cytosol] + tungstate [cytosol]
   Genes: OLCEDN_11700 and (OLCEDN_05570 or OLCEDN_11695)

thiamine diphosphate biosynthesis I (E. coli)
1. thiamin phosphate synthase, EC 2.5.1.3
   2 H+ + 4-Amino-2-methyl-5-diphosphomethylpyrimidine + (2R,5Z)-4-methyl-5-[2-(phosphonatooxy)ethylidene]-2,5-dihydro-1,3-thiazole-2-carboxylate → CO2 + PPi + Thiamine phosphate  (cytosol)
   Genes: OLCEDN_12335

prenylated FMNH2 biosynthesis
1. [c0], EC 2.5.1.129
   FMNH2 + DMAP ⇌ Phosphate + 3,3,4,5-tetramethyl-7-[(2S,3S,4R)-2,3,4-trihydroxy-5-(phosphonatooxy)pentyl]-2,3-dihydro-1H,7H-naphtho[1,8-fg]pteridine-9,11(8H,10H)-dione  (cytosol)
   Genes: OLCEDN_02530

biotin biosynthesis II
1. L-lysine:8-amino-7-oxononanoate aminotransferase, EC 2.6.1.105
   L-Lysine + 8-Amino-7-oxononanoate ⇌ 7-8-Diaminononanoate + Allysine  (cytosol)
   Genes: OLCEDN_02645

thiazole biosynthesis I (facultative anaerobic bacteria)
1. [c0], EC 4.1.99.19
   NADPH + S-Adenosyl-L-methionine + L-Tyrosine → NADP + L-Methionine + p-Cresol + 5'-Deoxyadenosine + Iminoglycine  (cytosol)
   Genes: OLCEDN_01055 or OLCEDN_12050

methylerythritol phosphate pathway I
1. [c0], EC 1.17.7.3
   H2O + 1-Hydroxy-2-methyl-2-butenyl 4-diphosphate + Oxidized-flavodoxins ⇌ 2 H+ + 2-C-methyl-D-erythritol2-4-cyclodiphosphate + Reduced-flavodoxins  (cytosol)
   Genes: OLCEDN_05530

superpathway of menaquinol-8 biosynthesis II
1. RXN-10622
   1,4-Dihydroxy-6-naphthoate + UNKNOWN → Cyclic de-hypoxanthine futalosine  (cytosol)
   Genes: OLCEDN_07820

methylphosphonate degradation II
1. RXN0-6734
   S-Adenosyl-L-methionine + H+ + 1-O-(methylphosphinato)-5-O-phosphonato-alpha-D-ribofuranose ⇌ L-Methionine + Methane + 5'-Deoxyadenosine + 5-phospho-alpha-D-ribose 1,2-cyclic phosphate  (cytosol)
   Genes: OLCEDN_04665

mycobacterial sulfolipid biosynthesis
1. [c0], EC 2.8.2.37
   3-phosphoadenylylsulfate + TRHL → Adenosine 3-5-bisphosphate + H+ + 2-O-sulfo-alpha,alpha-trehalose  (cytosol)
   Genes: OLCEDN_00130

thioredoxin pathway
1. NADPH-thioredoxin reductase, EC 1.8.1.9
   NADP + Red-Thioredoxin ⇌ NADPH + H+ + Ox-Thioredoxin  (cytosol)
   Genes: OLCEDN_05660 or OLCEDN_08330

glycogen degradation I
1. maltodextrin phosphorylase, EC 2.4.1.1
   Phosphate + Maltotetraose ⇌ Glucose-1-phosphate + Amylotriose  (cytosol)
   Genes: OLCEDN_06095

thiazole component of thiamine diphosphate biosynthesis I
1. cysteine:[ThiI sulfur-carrier protein]-L-cysteine sulfurtransferase desulfurase
   L-Cysteine + Sulfur-Carrier-Proteins-ThiI → L-Alanine + C15812  (cytosol)
   Genes: OLCEDN_02340

tetrahydromethanopterin biosynthesis
1. [c0], EC 4.3.2.-
   4-(beta-D-ribofuranosyl)-N-succinylaminobenzene 5'-phosphate ⇌ Fumarate + (1S)-1-(4-aminophenyl)-1,4-anhydro-5-O-phosphonato-D-ribitol  (cytosol)
   Genes: OLCEDN_10625

phosphopantothenate biosynthesis III (archaebacteria)
1. [c0], EC 2.1.2.11
   H2O + 3-Methyl-2-oxobutanoate + 5,10-Methylenetetrahydromethanopterin ⇌ 2-Dehydropantoate + H4MPT  (cytosol)
   Genes: OLCEDN_10420

Tryptophan metabolism
1. rxn02989
   2-Amino-3-carboxymuconate semialdehyde → H2O + Quinolinate  (cytosol)

aminopropanol phosphate biosynthesis II
1. L-2-amino-3-oxobutanoate decarboxylation (spontaneous)
   H+ + L-2-Amino-acetoacetate → CO2 + Aminoacetone  (cytosol)

L-lysine degradation VII
1. RXN-8243
   H2O2 + 2-Oxo-6-aminocaproate → H2O + CO2 + 5-Aminopentanoate  (cytosol)

coenzyme M biosynthesis I
1. sulfomethyl thiazolidine synthase
   Sulfoacetaldehyde + L-Cysteine → 2-(sulfomethyl)thiazolidine-4-carboxylic acid + H2O  (cytosol)
2. coenzyme M synthase
   sulfoethylcysteine + H2O → NH3 + Pyruvate + CoM  (cytosol)

archaetidylinositol biosynthesis
1. rxn44994_c0, EC 2.7.8.39
   Inositol 3-phosphate + 5'-O-[({[(2S)-2,3-bis{[(3R,7R,11R)-3,7,11,15-tetramethylhexadecyl]oxy}propoxy]phosphinato}oxy)phosphinato]cytidine → CMP + H+ + (2S)-2,3-bis{[(3R,7R,11R)-3,7,11,15-tetramethylhexadecyl]oxy}propyl (1S,2R,3S,4S,5R,6R)-2,3,4,6-tetrahydroxy-5-(phosphonatooxy)cyclohexyl phosphate  (cytosol)
2. rxn47256_c0
   H2O + (2S)-2,3-bis{[(3R,7R,11R)-3,7,11,15-tetramethylhexadecyl]oxy}propyl (1S,2R,3S,4S,5R,6R)-2,3,4,6-tetrahydroxy-5-(phosphonatooxy)cyclohexyl phosphate → Phosphate + 2,3-O-diphytanyl-sn-glycero-1-phospho-myo-inositol  (cytosol)